# Biosynthesis of cofactors - Aminobacterium colombiense
KEGG pathway aco01240
Organism: Aminobacterium colombiense (Prokaryotes > Bacteria > Synergistota > Aminobacterium)
The steps and any description are KEGG's general ones. This genome's genes are matched to them by orthology.
Class: Pathway map

## Coenzyme A biosynthesis, pantothenate => CoA (module M00120, complete in this genome)
Step 1: Pantothenate => D-4'-Phosphopantothenate. ATP + Pantothenate <=> ADP + D-4'-Phosphopantothenate (R03018, EC 2.7.1.33). Catalysed by type III pantothenate kinase: Amico_1378.
Step 2: D-4'-Phosphopantothenate => (R)-4'-Phosphopantothenoyl-L-cysteine. CTP + D-4'-Phosphopantothenate + L-Cysteine <=> CMP + Diphosphate + (R)-4'-Phosphopantothenoyl-L-cysteine (R04231, EC 6.3.2.5). Catalysed by phosphopantothenoylcysteine decarboxylase / phosphopantothenate---cysteine ligase: Amico_1082.
Step 3: (R)-4'-Phosphopantothenoyl-L-cysteine => Pantetheine 4'-phosphate. (R)-4'-Phosphopantothenoyl-L-cysteine <=> Pantetheine 4'-phosphate + CO2 (R03269, EC 4.1.1.36). Catalysed by phosphopantothenoylcysteine decarboxylase / phosphopantothenate---cysteine ligase: Amico_1082.
Step 4: Pantetheine 4'-phosphate => Dephospho-CoA. ATP + Pantetheine 4'-phosphate <=> Diphosphate + Dephospho-CoA (R03035, EC 2.7.7.3). Catalysed by pantetheine-phosphate adenylyltransferase: Amico_1073.
Step 5: Dephospho-CoA => CoA. ATP + Dephospho-CoA <=> ADP + CoA (R00130, EC 2.7.1.24). Catalysed by dephospho-CoA kinase: Amico_1178.

## C1-unit interconversion, prokaryotes (module M00140, complete in this genome)
Step 1: Tetrahydrofolate => 5,10-Methylenetetrahydrofolate. 5,10-Methylenetetrahydrofolate + Glycine + H2O <=> Tetrahydrofolate + L-Serine (R00945, EC 2.1.2.1). Catalysed by glycine hydroxymethyltransferase: Amico_0197, Amico_1785, Amico_1900.
Step 2: 5,10-Methylenetetrahydrofolate <=> 5,10-Methenyltetrahydrofolate. 5,10-Methylenetetrahydrofolate + NADP+ <=> 5,10-Methenyltetrahydrofolate + NADPH (R01220, EC 1.5.1.5). Catalysed by methylenetetrahydrofolate dehydrogenase (NADP+) / methenyltetrahydrofolate cyclohydrolase: Amico_1545.
Step 3: 5,10-Methenyltetrahydrofolate <=> 10-Formyltetrahydrofolate. 5,10-Methenyltetrahydrofolate + H2O <=> 10-Formyltetrahydrofolate + H+ (R01655, EC 3.5.4.9). Catalysed by methylenetetrahydrofolate dehydrogenase (NADP+) / methenyltetrahydrofolate cyclohydrolase: Amico_1545; methenyltetrahydrofolate cyclohydrolase: Amico_1538.
Step 4: 10-Formyltetrahydrofolate => Tetrahydrofolate. Tetrahydrofolate + Formate + ATP <=> ADP + Orthophosphate + 10-Formyltetrahydrofolate (R00943, EC 6.3.4.3). Catalysed by formate--tetrahydrofolate ligase: Amico_1537, Amico_1546.

## Riboflavin biosynthesis, plants and bacteria, GTP => riboflavin/FMN/FAD (module M00125, partly present)
Step 1: GTP => 2,5-Diamino-6-(5-phospho-D-ribosylamino)pyrimidin-4(3H)-one. GTP + 4 H2O <=> Formate + 2,5-Diamino-6-(5-phospho-D-ribosylamino)pyrimidin-4(3H)-one + 2 Orthophosphate (R00425, EC 3.5.4.25). Catalysed by 3,4-dihydroxy 2-butanone 4-phosphate synthase / GTP cyclohydrolase II: Amico_0998.
Step 2: 2,5-Diamino-6-(5-phospho-D-ribosylamino)pyrimidin-4(3H)-one => 5-Amino-6-(5'-phosphoribosylamino)uracil. 2,5-Diamino-6-(5-phospho-D-ribosylamino)pyrimidin-4(3H)-one + H2O <=> 5-Amino-6-(5'-phosphoribosylamino)uracil + Ammonia (R03459, EC 3.5.4.26). Catalysed by diaminohydroxyphosphoribosylaminopyrimidine deaminase / 5-amino-6-(5-phosphoribosylamino)uracil reductase: Amico_1000.
Step 3: 5-Amino-6-(5'-phosphoribosylamino)uracil => 5-Amino-6-(5'-phospho-D-ribitylamino)uracil. 5-Amino-6-(5'-phospho-D-ribitylamino)uracil + NADP+ <=> 5-Amino-6-(5'-phosphoribosylamino)uracil + NADPH + H+ (R03458, EC 1.1.1.193). Catalysed by diaminohydroxyphosphoribosylaminopyrimidine deaminase / 5-amino-6-(5-phosphoribosylamino)uracil reductase: Amico_1000.
Step 4: 5-Amino-6-(5'-phospho-D-ribitylamino)uracil => 5-Amino-6-(1-D-ribitylamino)uracil. Reaction R07280. No gene is listed for this step.
Step 5: New starting compound: D-Ribulose 5-phosphate => L-3,4-Dihydroxybutan-2-one 4-phosphate. D-Ribulose 5-phosphate <=> L-3,4-Dihydroxybutan-2-one 4-phosphate + Formate (R07281, EC 4.1.99.12). Catalysed by 3,4-dihydroxy 2-butanone 4-phosphate synthase / GTP cyclohydrolase II: Amico_0998.
Step 6: 5-Amino-6-(1-D-ribitylamino)uracil + L-3,4-Dihydroxybutan-2-one 4-phosphate => 6,7-Dimethyl-8-(D-ribityl)lumazine. 5-Amino-6-(1-D-ribitylamino)uracil + L-3,4-Dihydroxybutan-2-one 4-phosphate <=> 6,7-Dimethyl-8-(D-ribityl)lumazine + 2 H2O + Orthophosphate (R04457, EC 2.5.1.78). Catalysed by 6,7-dimethyl-8-ribityllumazine synthase: Amico_0997.
Step 7: 6,7-Dimethyl-8-(D-ribityl)lumazine => Riboflavin. 2 6,7-Dimethyl-8-(D-ribityl)lumazine <=> Riboflavin + 5-Amino-6-(1-D-ribitylamino)uracil (R00066, EC 2.5.1.9). Catalysed by riboflavin synthase: Amico_0999.
Step 8: Riboflavin => FMN. ATP + Riboflavin <=> ADP + FMN (R00549, EC 2.7.1.26). Catalysed by riboflavin kinase / FMN adenylyltransferase: Amico_0967.
Step 9: FMN => FAD. ATP + FMN <=> Diphosphate + FAD (R00161, EC 2.7.7.2). Catalysed by riboflavin kinase / FMN adenylyltransferase: Amico_0967.

## De novo pyrimidine biosynthesis, glutamine (+ PRPP) => UMP (module M00051, partly present)
Step 1: L-Glutamine => Carbamoyl phosphate. Reaction R00575. No gene is listed for this step.
Step 2: Carbamoyl phosphate => N-Carbamoyl-L-aspartate. Carbamoyl phosphate + L-Aspartate <=> Orthophosphate + N-Carbamoyl-L-aspartate (R01397, EC 2.1.3.2). Catalysed by aspartate carbamoyltransferase catalytic subunit: Amico_1601.
Step 3: N-Carbamoyl-L-aspartate => (S)-Dihydroorotate. (S)-Dihydroorotate + H2O <=> N-Carbamoyl-L-aspartate (R01993, EC 3.5.2.3). Catalysed by dihydroorotase: Amico_1600.
Step 4: (S)-Dihydroorotate => Orotate. (S)-Dihydroorotate + Fumarate <=> Orotate + Succinate (R01867, EC 1.3.98.1). Catalysed by dihydroorotate dehydrogenase (fumarate): Amico_0095. Alternatively: (S)-Dihydroorotate + NAD+ <=> Orotate + H+ + NADH (R01869, EC 1.3.1.14). Catalysed by dihydroorotate dehydrogenase electron transfer subunit: Amico_1599; dihydroorotate dehydrogenase (NAD+) catalytic subunit: Amico_1598.
Step 5: Orotate + 5-Phospho-alpha-D-ribose 1-diphosphate => Orotidine 5'-phosphate. Orotidine 5'-phosphate + Diphosphate <=> Orotate + 5-Phospho-alpha-D-ribose 1-diphosphate (R01870, EC 2.4.2.10). Catalysed by orotate phosphoribosyltransferase: Amico_1596.
Step 6: Orotidine 5'-phosphate => UMP. Orotidine 5'-phosphate <=> UMP + CO2 (R00965, EC 4.1.1.23). Catalysed by orotidine-5'-phosphate decarboxylase: Amico_1597.

## Pimeloyl-ACP biosynthesis, BioC-BioH pathway, malonyl-ACP => pimeloyl-ACP (module M00572, partly present)
Step 1: Malonyl-[acyl-carrier protein] => Malonyl-[acp] methyl ester. Reaction R09543. No gene is listed for this step.
Step 2: Malonyl-[acp] methyl ester => 3-Ketoglutaryl-[acp] methyl ester. Malonyl-[acp] methyl ester + Malonyl-[acyl-carrier protein] <=> 3-Ketoglutaryl-[acp] methyl ester + CO2 + Acyl-carrier protein (R10115, EC 2.3.1.179). Catalysed by 3-oxoacyl-[acyl-carrier-protein] synthase II: Amico_1061.
Step 3: 3-Ketoglutaryl-[acp] methyl ester => 3-Hydroxyglutaryl-[acp] methyl ester. 3-Ketoglutaryl-[acp] methyl ester + NADPH + H+ <=> 3-Hydroxyglutaryl-[acp] methyl ester + NADP+ (R10116, EC 1.1.1.100). Catalysed by 3-oxoacyl-[acyl-carrier protein] reductase: Amico_1063, Amico_1881.
Step 4: 3-Hydroxyglutaryl-[acp] methyl ester => Enoylglutaryl-[acp] methyl ester. 3-Hydroxyglutaryl-[acp] methyl ester <=> Enoylglutaryl-[acp] methyl ester + H2O (R10117, EC 4.2.1.59). Catalysed by 3-hydroxyacyl-[acyl-carrier-protein] dehydratase: Amico_1503.
Step 5: Enoylglutaryl-[acp] methyl ester => Glutaryl-[acp] methyl ester. Reaction R10118. No gene is listed for this step.
Step 6: Glutaryl-[acp] methyl ester => 3-Ketopimeloyl-[acp] methyl ester. Glutaryl-[acp] methyl ester + Malonyl-[acyl-carrier protein] <=> 3-Ketopimeloyl-[acp] methyl ester + CO2 + Acyl-carrier protein (R10119, EC 2.3.1.179). Catalysed by 3-oxoacyl-[acyl-carrier-protein] synthase II: Amico_1061.
Step 7: 3-Ketopimeloyl-[acp] methyl ester => 3-Hydroxypimeloyl-[acp] methyl ester. 3-Ketopimeloyl-[acp] methyl ester + NADPH + H+ <=> 3-Hydroxypimeloyl-[acp] methyl ester + NADP+ (R10120, EC 1.1.1.100). Catalysed by 3-oxoacyl-[acyl-carrier protein] reductase: Amico_1063, Amico_1881.
Step 8: 3-Hydroxypimeloyl-[acp] methyl ester => Enoylpimeloyl-[acp] methyl ester. 3-Hydroxypimeloyl-[acp] methyl ester <=> Enoylpimeloyl-[acp] methyl ester + H2O (R10121, EC 4.2.1.59). Catalysed by 3-hydroxyacyl-[acyl-carrier-protein] dehydratase: Amico_1503.
Step 9: Enoylpimeloyl-[acp] methyl ester => Pimeloyl-[acyl-carrier protein] methyl ester. Reaction R10122. No gene is listed for this step.
Step 10: Pimeloyl-[acyl-carrier protein] methyl ester => Pimeloyl-[acyl-carrier protein]. Reaction R09725. No gene is listed for this step.

## Pantothenate biosynthesis, valine/L-aspartate => pantothenate (module M00119, partly present)
Step 1: L-Valine <=> 3-Methyl-2-oxobutanoic acid. L-Valine + 2-Oxoglutarate <=> 3-Methyl-2-oxobutanoic acid + L-Glutamate (R01214, EC 2.6.1.42). Catalysed by branched-chain amino acid aminotransferase: Amico_1844.
Step 2: 3-Methyl-2-oxobutanoic acid => 2-Dehydropantoate. 5,10-Methylenetetrahydrofolate + 3-Methyl-2-oxobutanoic acid + H2O <=> Tetrahydrofolate + 2-Dehydropantoate (R01226, EC 2.1.2.11). Catalysed by 3-methyl-2-oxobutanoate hydroxymethyltransferase: Amico_0086, Amico_1604.
Step 3: 2-Dehydropantoate => (R)-Pantoate. (R)-Pantoate + NADP+ <=> 2-Dehydropantoate + NADPH + H+ (R02472, EC 1.1.1.169). Catalysed by 2-dehydropantoate 2-reductase: Amico_0045, Amico_0087.
Step 4: New starting compound: L-Aspartate => beta-Alanine. Reaction R00489. No gene is listed for this step.
Step 5: (R)-Pantoate + beta-Alanine => Pantothenate. ATP + (R)-Pantoate + beta-Alanine <=> AMP + Diphosphate + Pantothenate (R02473, EC 6.3.2.1). Catalysed by pantoate--beta-alanine ligase: Amico_0009.

## Molybdenum cofactor biosynthesis, GTP => molybdenum cofactor (module M00880, partly present)
Step 1: GTP => (8S)-3',8-Cyclo-7,8-dihydroguanosine 5'-triphosphate. GTP + S-Adenosyl-L-methionine + Reduced acceptor <=> (8S)-3',8-Cyclo-7,8-dihydroguanosine 5'-triphosphate + 5'-Deoxyadenosine + L-Methionine + Acceptor (R09394, EC 4.1.99.22). Catalysed by GTP 3',8-cyclase: Amico_0828.
Step 2: (8S)-3',8-Cyclo-7,8-dihydroguanosine 5'-triphosphate => Precursor Z. (8S)-3',8-Cyclo-7,8-dihydroguanosine 5'-triphosphate + H2O <=> Precursor Z + Diphosphate (R11372, EC 4.6.1.17). Catalysed by cyclic pyranopterin monophosphate synthase: Amico_0829.
Step 3: Precursor Z => Molybdopterin. Reaction R09395. No gene is listed for this step.
Step 4: Molybdopterin => Adenylated molybdopterin. ATP + Molybdopterin <=> Diphosphate + Adenylated molybdopterin (R09726, EC 2.7.7.75). Catalysed by molybdopterin adenylyltransferase: Amico_0830.
Step 5: Adenylated molybdopterin => Molybdoenzyme molybdenum cofactor. Adenylated molybdopterin + Molybdate <=> Molybdoenzyme molybdenum cofactor + AMP + H2O (R09735, EC 2.10.1.1). Catalysed by molybdopterin molybdotransferase: Amico_0826, Amico_0827.

## Adenine ribonucleotide biosynthesis, IMP => ADP,ATP (module M00049, partly present)
Step 1: IMP => N6-(1,2-Dicarboxyethyl)-AMP. GTP + IMP + L-Aspartate <=> GDP + Orthophosphate + N6-(1,2-Dicarboxyethyl)-AMP (R01135, EC 6.3.4.4). Catalysed by adenylosuccinate synthase: Amico_1454.
Step 2: N6-(1,2-Dicarboxyethyl)-AMP => AMP. N6-(1,2-Dicarboxyethyl)-AMP <=> Fumarate + AMP (R01083, EC 4.3.2.2). Catalysed by adenylosuccinate lyase: Amico_1048.
Step 3: AMP => ADP. ATP + AMP <=> 2 ADP (R00127, EC 2.7.4.3). Catalysed by adenylate kinase: Amico_0648.
Step 4: ADP => ATP. Reaction R00331. No gene is listed for this step.

## Pyrimidine ribonucleotide biosynthesis, UMP => UDP/UTP,CDP/CTP (module M00052, partly present)
Step 1: UMP <=> UDP. ATP + UMP <=> ADP + UDP (R00158, EC 2.7.4.22). Catalysed by uridylate kinase: Amico_1187.
Step 2: UDP <=> UTP. Reaction R00156. No gene is listed for this step.
Step 3: UTP => CTP. ATP + UTP + Ammonia <=> ADP + Orthophosphate + CTP (R00571, EC 6.3.4.2). Catalysed by CTP synthase: Amico_1474. Alternatively: ATP + UTP + L-Glutamine + H2O <=> ADP + Orthophosphate + CTP + L-Glutamate (R00573, EC 6.3.4.2). Catalysed by CTP synthase: Amico_1474.
Step 4: CTP <=> CDP. Reaction R00570. No gene is listed for this step.

## Further reactions
- L-Glutamate => L-Glutamyl-tRNA(Glu). tRNA(Glu) + L-Glutamate + ATP <=> L-Glutamyl-tRNA(Glu) + Diphosphate + AMP (R05578, EC 6.1.1.24). Catalysed by nondiscriminating glutamyl-tRNA synthetase: Amico_0978, Amico_1261.
- Uroporphyrinogen III => Coproporphyrinogen III. Uroporphyrinogen III <=> Coproporphyrinogen III + 4 CO2 (R03197, EC 4.1.1.37). Catalysed by uroporphyrinogen decarboxylase: Amico_0456, Amico_1653.
- 4-Amino-2-methyl-5-(phosphooxymethyl)pyrimidine => 4-Amino-5-hydroxymethyl-2-methylpyrimidine diphosphate. ATP + 4-Amino-2-methyl-5-(phosphooxymethyl)pyrimidine <=> ADP + 4-Amino-5-hydroxymethyl-2-methylpyrimidine diphosphate (R04509, EC 2.7.4.7). Catalysed by hydroxymethylpyrimidine/phosphomethylpyrimidine kinase: Amico_0255.
- 4-Amino-5-hydroxymethyl-2-methylpyrimidine diphosphate + 2-(2-Carboxy-4-methylthiazol-5-yl)ethyl phosphate => Thiamin monophosphate. 4-Amino-5-hydroxymethyl-2-methylpyrimidine diphosphate + 2-(2-Carboxy-4-methylthiazol-5-yl)ethyl phosphate <=> Thiamin monophosphate + Diphosphate + CO2 (R10712, EC 2.5.1.3). Catalysed by thiamine-phosphate pyrophosphorylase: Amico_0257.
- Cob(II)yrinate a,c diamide => Adenosyl cobyrinate a,c diamide. 2 ATP + 2 Cob(II)yrinate a,c diamide + [Reduced NADPH---hemoprotein reductase] <=> 2 Triphosphate + 2 Adenosyl cobyrinate a,c diamide + [Oxidized NADPH---hemoprotein reductase] (R12184, EC 2.5.1.17). Catalysed by cob(I)alamin adenosyltransferase: Amico_0438; cob(I)alamin adenosyltransferase: Amico_1045.
- Nicotinate D-ribonucleotide => Deamino-NAD+. ATP + Nicotinate D-ribonucleotide <=> Diphosphate + Deamino-NAD+ (R03005, EC 2.7.7.18). Catalysed by nicotinate-nucleotide adenylyltransferase: Amico_0842.
- Deamino-NAD+ => NAD+. ATP + Deamino-NAD+ + Ammonia <=> AMP + Diphosphate + NAD+ (R00189, EC 6.3.1.5). Catalysed by NAD+ synthase: Amico_0868.
- 6-(Hydroxymethyl)-7,8-dihydropterin => Dihydropteroate. 6-(Hydroxymethyl)-7,8-dihydropterin + 4-Aminobenzoate <=> Dihydropteroate + H2O (R03066, EC 2.5.1.15). Catalysed by dihydropteroate synthase: Amico_1445.
- 6-Hydroxymethyl-7,8-dihydropterin diphosphate => Dihydropteroate. 6-Hydroxymethyl-7,8-dihydropterin diphosphate + 4-Aminobenzoate <=> Diphosphate + Dihydropteroate (R03067, EC 2.5.1.15). Catalysed by dihydropteroate synthase: Amico_1445.
- Dihydropteroate => Dihydrofolate. ATP + Dihydropteroate + L-Glutamate <=> ADP + Orthophosphate + Dihydrofolate (R02237, EC 6.3.2.12, 6.3.2.17). Catalysed by dihydrofolate synthase / folylpolyglutamate synthase: Amico_0893.
- D-Glucose 1-phosphate => UDP-glucose. UTP + D-Glucose 1-phosphate <=> Diphosphate + UDP-glucose (R00289, EC 2.7.7.9). Catalysed by UTP--glucose-1-phosphate uridylyltransferase: Amico_0740.
- Thiamin monophosphate => Thiamine. Thiamin monophosphate + H2O <=> Thiamine + Orthophosphate (R02135, EC 3.1.3.1). Catalysed by alkaline phosphatase: Amico_1698.
- Thiamine => Thiamin diphosphate. ATP + Thiamine <=> AMP + Thiamin diphosphate (R00619, EC 2.7.6.2). Catalysed by thiamine pyrophosphokinase: Amico_0854.
- (2R)-3-Sulfolactate => 3-Sulfopyruvate. (2R)-3-Sulfolactate + NAD+ <=> 3-Sulfopyruvate + NADH + H+ (R07136, EC 1.1.1.337). Catalysed by L-2-hydroxycarboxylate dehydrogenase (NAD+): Amico_1325, Amico_1663.
- 7,8-Dihydroneopterin 3'-triphosphate => 7,8-Dihydroneopterin. 7,8-Dihydroneopterin 3'-triphosphate + 3 H2O <=> 7,8-Dihydroneopterin + 3 Orthophosphate (R04620, EC 3.1.3.1). Catalysed by alkaline phosphatase: Amico_1698.
- GTP => 7,8-Dihydroneopterin 3'-triphosphate. GTP + H2O <=> 7,8-Dihydroneopterin 3'-triphosphate + Formate (R00424, EC 3.5.4.16). Catalysed by GTP cyclohydrolase IB: Amico_1413.
- 7,8-Dihydroneopterin 3'-triphosphate => 6-Pyruvoyltetrahydropterin. 7,8-Dihydroneopterin 3'-triphosphate <=> 6-Pyruvoyltetrahydropterin + Triphosphate (R04286, EC 4.2.3.12). Catalysed by 6-pyruvoyltetrahydropterin/6-carboxytetrahydropterin synthase: Amico_1414.
- 4-Methyl-5-(2-phosphooxyethyl)thiazole + 4-Amino-5-hydroxymethyl-2-methylpyrimidine diphosphate => Thiamin monophosphate. 4-Amino-5-hydroxymethyl-2-methylpyrimidine diphosphate + 4-Methyl-5-(2-phosphooxyethyl)thiazole <=> Diphosphate + Thiamin monophosphate (R03223, EC 2.5.1.3). Catalysed by thiamine-phosphate pyrophosphorylase: Amico_0257.
- NAD+ => NADP+. ATP + NAD+ <=> ADP + NADP+ (R00104, EC 2.7.1.23). Catalysed by NAD+ kinase: Amico_0848.
- 6-Hydroxymethyl-7,8-dihydropterin diphosphate => N-[(7,8-Dihydropterin-6-yl)methyl]-4-(beta-D-ribofuranosyl)aniline 5'-phosphate. 6-Hydroxymethyl-7,8-dihydropterin diphosphate + 4-(beta-D-Ribofuranosyl)aniline 5'-phosphate <=> N-[(7,8-Dihydropterin-6-yl)methyl]-4-(beta-D-ribofuranosyl)aniline 5'-phosphate + Diphosphate (R10339, EC 2.5.1.105). Catalysed by 7,8-dihydropterin-6-yl-methyl-4-(beta-D-ribofuranosyl)aminobenzene 5'-phosphate synthase: Amico_0427.
- Tetrahydrofolate <=> THF-L-glutamate. ATP + Tetrahydrofolate + L-Glutamate <=> ADP + Orthophosphate + THF-L-glutamate (R00942, EC 6.3.2.17). Catalysed by dihydrofolate synthase / folylpolyglutamate synthase: Amico_0893.
- 4-Amino-5-hydroxymethyl-2-methylpyrimidine => 4-Amino-2-methyl-5-(phosphooxymethyl)pyrimidine. ATP + 4-Amino-5-hydroxymethyl-2-methylpyrimidine <=> ADP + 4-Amino-2-methyl-5-(phosphooxymethyl)pyrimidine (R03471, EC 2.7.1.49). Catalysed by hydroxymethylpyrimidine/phosphomethylpyrimidine kinase: Amico_0255.
- 5-(2-Hydroxyethyl)-4-methylthiazole => 4-Methyl-5-(2-phosphooxyethyl)thiazole. ATP + 5-(2-Hydroxyethyl)-4-methylthiazole <=> ADP + 4-Methyl-5-(2-phosphooxyethyl)thiazole (R04448, EC 2.7.1.50). Catalysed by hydroxyethylthiazole kinase: Amico_0256.
- Enzyme N6-(dihydrolipoyl)lysine <=> Enzyme N6-(lipoyl)lysine. Enzyme N6-(dihydrolipoyl)lysine + NAD+ <=> Enzyme N6-(lipoyl)lysine + NADH + H+ (R07618, EC 1.8.1.4). Catalysed by dihydrolipoyl dehydrogenase: Amico_1583, Amico_1584.
- L-Methionine => S-Adenosyl-L-methionine. Orthophosphate + Diphosphate + S-Adenosyl-L-methionine <=> ATP + L-Methionine + H2O (R00177, EC 2.5.1.6). Catalysed by S-adenosylmethionine synthetase: Amico_0147.
- Nicotinamide => Nicotinate. Nicotinamide + H2O <=> Nicotinate + Ammonia (R01268, EC 3.5.1.19). Catalysed by nicotinamidase/pyrazinamidase: Amico_1249.
- Nicotinate => Nicotinate D-ribonucleotide. Nicotinate D-ribonucleotide + Diphosphate + ADP + Orthophosphate <=> Nicotinate + 5-Phospho-alpha-D-ribose 1-diphosphate + ATP + H2O + H+ (R01724, EC 6.3.4.21). Catalysed by nicotinate phosphoribosyltransferase: Amico_0297.
- Cob(I)alamin => Cobamide coenzyme. ATP + Cob(I)alamin <=> Triphosphate + Cobamide coenzyme (R01492, EC 2.5.1.17). Catalysed by cob(I)alamin adenosyltransferase: Amico_0438; cob(I)alamin adenosyltransferase: Amico_1045.
- L-Cysteine => [Enzyme]-S-sulfanylcysteine. [Enzyme]-cysteine + L-Cysteine <=> [Enzyme]-S-sulfanylcysteine + L-Alanine (R07460, EC 2.8.1.7). Catalysed by cysteine desulfurase: Amico_0163.
- Octanoic acid => [Lipoyl-carrier protein E2]-N6-octanoyl-L-lysine. ATP + Octanoic acid + Lipoyl-carrier protein E2 <=> [Lipoyl-carrier protein E2]-N6-octanoyl-L-lysine + AMP + Diphosphate (R12429, EC 6.3.1.20). Catalysed by lipoate---protein ligase: Amico_1574, Amico_1578.
- THF-polyglutamate <=> THF-polyglutamate. ATP + THF-polyglutamate(n) + L-Glutamate <=> ADP + Orthophosphate + THF-polyglutamate(n+1) (R04241, EC 6.3.2.17). Catalysed by dihydrofolate synthase / folylpolyglutamate synthase: Amico_0893.

## Other genes on the map
- Amico_1446: 2-amino-4-hydroxy-6-hydroxymethyldihydropteridin epyrophosphokinase [K00950; EC 2.7.6.3]

## Modules complete in this genome
- C1-unit interconversion, prokaryotes (M00140)
- Coenzyme A biosynthesis, pantothenate => CoA (M00120)
